# Homologous recombination - Geobacillus sp. 12AMOR1
KEGG pathway gea03440
Organism: Geobacillus sp. 12AMOR1 (Prokaryotes > Bacteria > Bacilli > Geobacillus)
The steps and any description are KEGG's general ones. This genome's genes are matched to them by orthology.
Class: Genetic Information Processing > Replication and repair

Homologous recombination (HR) is essential for the accurate repair of DNA double-strand breaks (DSBs), potentially lethal lesions. HR takes place in the late S-G2 phase of the cell cycle and involves the generation of a single-stranded region of DNA, followed by strand invasion, formation of a Holliday junction, DNA synthesis using the intact strand as a template, branch migration and resolution. It is investigated that RecA/Rad51 family proteins play a central role. The breast cancer susceptibility protein Brca2 and the RecQ helicase BLM (Bloom syndrome mutated) are tumor suppressors that maintain genome integrity, at least in part, through HR.

Genes:
- recJ (GARCT_02631): Single-stranded-DNA-specific exonuclease RecJ [K07462; EC 3.1.-.-]
- ssb_1 (GARCT_02573): Single-stranded DNA-binding protein ssb [K03111]
- ssbB (GARCT_03231): Single-stranded DNA-binding protein SsbB [K03111]
- ssb_2 (GARCT_03465): Single-stranded DNA-binding protein ssb [K03111]
- recF (GARCT_00004): DNA replication and repair protein RecF [K03629]
- recO (GARCT_02468): DNA repair protein RecO [K03584]
- recR (GARCT_00023): Recombination protein RecR [K06187]
- GARCT_01304: recombinase
- polA (GARCT_02785): DNA polymerase I [K02335; EC 2.7.7.7]
- ruvA (GARCT_02642): Holliday junction ATP-dependent DNA helicase RuvA [K03550]
- ruvB (GARCT_02641): Holliday junction ATP-dependent DNA helicase RuvB [K03551; EC 5.6.2.4]
- recG (GARCT_01194): ATP-dependent DNA helicase RecG [K03655; EC 5.6.2.4]
- GARCT_03442: hypothetical protein [K03655; EC 5.6.2.4]
- recD2 (GARCT_02615): ATP-dependent RecD-like DNA helicase [K03581; EC 3.1.11.5]
- dnaE (GARCT_02799): DNA polymerase III subunit alpha [K02337; EC 2.7.7.7]
- polC_1 (GARCT_01266): DNA polymerase III PolC-type [K03763; EC 2.7.7.7]
- dnaN (GARCT_00002): DNA polymerase III subunit beta [K02338; EC 2.7.7.7]
- dnaX_1 (GARCT_00021): DNA polymerase III subunit tau [K02343; EC 2.7.7.7]
- GARCT_02495: DNA polymerase III subunit delta [K02340; EC 2.7.7.7]
- dnaX_2 (GARCT_00034): DNA polymerase III subunit tau [K02341; EC 2.7.7.7]
- polC_2 (GARCT_01483): DNA polymerase III PolC-type [K02342; EC 2.7.7.7]
- priA (GARCT_01179): Primosomal protein N' [K04066; EC 5.6.2.4]
